One subsystem of AGORA2 Lachnoclostridium nov ERR1022273, a genome-scale metabolic model of Lachnoclostridium nov ERR1022273, version 2.01: 9 reactions.
Reactions are grouped by the subsystem they have in other AGORA2 strains.

- 2-Octaprenyl-6-methoxyphenol + 2 ATP + 3 Water + Nicotinamide adenine dinucleotide → 2-Octaprenyl-6-methoxy-1,4-benzoquinol + 2 ADP + 3 proton + Nicotinamide adenine dinucleotide - reduced + 2 hydrogenphosphate in the cytoplasm. 2-octaprenyl-6-methoxyphenol hydroxylase (anaerobic) (EC 1.14.13.-), no gene assigned.
- 2-Octaprenyl-6-methoxy-1,4-benzoquinol + S-Adenosyl-L-methionine → 2-Octaprenyl-3-methyl-6-methoxy- 1,4-benzoquinol + S-Adenosyl-L-homocysteine + proton in the cytoplasm. 2-Octaprenyl-6-methoxy-benzoquinol methylase (EC 2.1.1.201), no gene assigned.
- 2-Octaprenyl-3-methyl-6-methoxy- 1,4-benzoquinol + 2 ATP + 3 Water + Nicotinamide adenine dinucleotide → 2-Octaprenyl-3-methyl-5-hydroxy-6-methoxy-1,4-benzoquinol + 2 ADP + 3 proton + Nicotinamide adenine dinucleotide - reduced + 2 hydrogenphosphate in the cytoplasm. 2-Octaprenyl-3-methyl-6-methoxy-1,4-benzoquinol hydroxylase (anaerobic) (EC 1.14.13.-), no gene assigned.
- 2-Octaprenyl-3-methyl-5-hydroxy-6-methoxy-1,4-benzoquinol + S-Adenosyl-L-methionine → S-Adenosyl-L-homocysteine + proton + Ubiquinol-8 in the cytoplasm. 3-Dimethylubiquinonol 3-methyltransferase (EC 2.1.1.64), no gene assigned.
- S-Adenosyl-L-homocysteine + proton + Menaquinone 7 → 2-Demethylmenaquinone 7 + S-Adenosyl-L-methionine in the cytoplasm. S-adenosylmethione:2-demthylmenaquinone methyltransferase (menaquinone 7), reversed (EC 2.1.1.163), no gene assigned.
- 2-Demethylmenaquinone 7 + Carbon dioxide + Nicotinamide adenine dinucleotide - reduced + Diphosphate → 1,4-Dihydroxy-2-naphthoate + all-trans-Heptaprenyl diphosphate + Nicotinamide adenine dinucleotide in the cytoplasm. 1,4-dihydroxy-2-naphthoate polyprenyltransferase (EC 2.5.1.74), no gene assigned.
- 1,4-Dihydroxy-2-naphthoate + proton + all-trans-Octaprenyl diphosphate → 2-Demethylmenaquinol 8 + Carbon dioxide + Diphosphate in the cytoplasm. 1,4-dihydroxy-2-naphthoate octaprenyltransferase (EC 2.5.1.74), no gene assigned.
- 2-Demethylmenaquinol 8 + S-Adenosyl-L-methionine → S-Adenosyl-L-homocysteine + proton + Menaquinol 8 in the cytoplasm. S-adenosylmethione:2-demthylmenaquinole methyltransferase (menaquinone 8) (EC 2.1.1.163), no gene assigned.
- 2-Octaprenylphenol + 2 ATP + 3 Water + Nicotinamide adenine dinucleotide → 2-Octaprenyl-6-hydroxyphenol + 2 ADP + 3 proton + Nicotinamide adenine dinucleotide - reduced + 2 hydrogenphosphate in the cytoplasm. 2-Octaprenylphenol hydroxylase (anaerobic), no gene assigned.

Subsystem: Ubiquinone and other terpenoid-quinone biosynthesis